A KEGG organism pathway
Organism: Streptococcus suis ST1 (serotype 1) (Prokaryotes > Bacteria > Bacilli > Streptococcus)
The steps and any description are KEGG's general ones. This genome's genes are matched to them by orthology.

## Genes
- SSUST1_0614: peptidyl-prolyl cis-trans isomerase [K03767; EC 5.2.1.8]

Name of this pathway: Viral life cycle - HIV-1 - Streptococcus suis ST1 (serotype 1)
KEGG pathway srp03250
Class: Genetic Information Processing > Information processing in viruses
